. (ModelSEED/MicrobiomeNotebooks): Alanine, aspartate and glutamate metabolism
Organism: [Eubacterium] siraeum DSM 15702
14 reactions and 17 genes.
The model file names no subsystems; reactions are grouped by the subsystem or pathway that their identifiers have in BiGG, VMH, KEGG or MetaCyc, so a group may be only a fragment of its pathway.

- H2O + 2 ATP + CO2 + NH3 → 2 ADP + Phosphate + 3 H+ + Carbamoylphosphate in the cytosol. Carbon-dioxide:ammonia ligase (ADP-forming,carbamate-phosphorylating) (EC 6.3.4.16, 6.3.4.16-), encoded by EIBLKL_10215.
- H2O + O2 + L-Aspartate → NH3 + H2O2 + Oxaloacetate in the cytosol. L-Aspartic acid:oxygen oxidoreductase (deaminating) (EC 1.4.3.16, 1.4.3.2), encoded by EIBLKL_01825.
- 2-Oxoglutarate + L-Aspartate ⇌ L-Glutamate + Oxaloacetate in the cytosol. L-Aspartate:2-oxoglutarate aminotransferase (EC 2.6.1.1), encoded by EIBLKL_01505 or EIBLKL_05025.
- L-Glutamine + D-fructose-6-phosphate ⇌ L-Glutamate + D-Glucosamine phosphate in the cytosol. L-glutamine:D-fructose-6-phosphate isomerase (deaminating) (EC 2.6.1.16), encoded by EIBLKL_10040.
- ATP + NH3 + L-Glutamate → ADP + Phosphate + L-Glutamine + H+ in the cytosol. L-Glutamate:ammonia ligase (ADP-forming) (EC 6.3.1.2), encoded by EIBLKL_08790 or EIBLKL_08790.
- H2O + ATP + L-Aspartate + L-Glutamine → PPi + AMP + L-Glutamate + 2 H+ + L-Asparagine in the cytosol. L-aspartate:L-glutamine amido-ligase (AMP-forming) (EC 6.3.5.4), encoded by EIBLKL_09730.
- H2O + NADP + L-Glutamate ⇌ NADPH + NH3 + 2-Oxoglutarate + H+ in the cytosol. L-Glutamate:NADP+ oxidoreductase (deaminating) (EC 1.4.1.3, 1.4.1.4), encoded by EIBLKL_03645 or EIBLKL_01000.
- NADP + 2 L-Glutamate ⇌ NADPH + 2-Oxoglutarate + L-Glutamine + H+ in the cytosol. L-Glutamate:NADP+ oxidoreductase (transaminating) (EC 1.4.1.13), encoded by EIBLKL_01000.
- H2O + L-Glutamine → NH3 + L-Glutamate in the cytosol. L-Glutamine amidohydrolase (EC 3.5.1.2, 3.5.1.38, 6.3.5.4), encoded by EIBLKL_09535 and EIBLKL_04230 and (EIBLKL_04600 or EIBLKL_09530).
- H2O + L-Asparagine → NH3 + L-Aspartate in the cytosol. L-Asparagine amidohydrolase (EC 3.5.1.1, 3.5.1.38), encoded by EIBLKL_00620.
- ATP + L-Aspartate + Citrulline → PPi + AMP + 2 H+ + L-Argininosuccinate in the cytosol. L-Citrulline:L-aspartate ligase (AMP-forming) (EC 6.3.4.5), encoded by EIBLKL_04660.
- L-Argininosuccinate ⇌ L-Arginine + Fumarate in the cytosol. 2-(Nomega-L-arginino)succinate arginine-lyase (fumarate-forming) (EC 4.3.2.1), encoded by EIBLKL_03855 or EIBLKL_04665.
- L-Alanine + Glyoxalate → Pyruvate + Glycine in the cytosol. L-Alanine:glyoxylate aminotransferase (EC 2.6.1.44), no gene assigned.
- NADH + NH3 + Pyruvate + H+ → H2O + NAD + L-Alanine in the cytosol. L-Alanine:NAD+ oxidoreductase (deaminating) (EC 1.4.1.1), no gene assigned.

Genes: EIBLKL_01825, EIBLKL_09730, EIBLKL_03855, EIBLKL_04665, EIBLKL_10040, EIBLKL_08790, EIBLKL_10215, EIBLKL_09535, EIBLKL_04230, EIBLKL_04600, EIBLKL_09530, EIBLKL_03645, EIBLKL_01000, EIBLKL_01505, EIBLKL_05025, EIBLKL_04660, EIBLKL_00620